Pathway: Lipopolysaccharide biosynthesis - Chlamydia trachomatis L2/434/Bu
KEGG pathway ctb00540
Organism: Chlamydia trachomatis L2/434/Bu (Prokaryotes > Bacteria > Chlamydiota > Chlamydia)
Projected from a reference pathway through KEGG orthologs, so not all of it need apply to this organism.
Class: Metabolism > Glycan biosynthesis and metabolism

[KDO2-lipid A biosynthesis, Raetz pathway, LpxL-LpxM type (module M00060, partly present)]
(1) UDP-N-acetyl-alpha-D-glucosamine => UDP-3-O-(3-hydroxytetradecanoyl)-N-acetylglucosamine. (3R)-3-Hydroxytetradecanoyl-[acyl-carrier protein] + UDP-N-acetyl-alpha-D-glucosamine <=> Acyl-carrier protein + UDP-3-O-(3-hydroxytetradecanoyl)-N-acetylglucosamine (R04567, EC 2.3.1.129). Catalysed by UDP-N-acetylglucosamine acyltransferase: lpxA (CTL0793).
(2) UDP-3-O-(3-hydroxytetradecanoyl)-N-acetylglucosamine => UDP-3-O-(3-hydroxytetradecanoyl)-D-glucosamine. UDP-3-O-(3-hydroxytetradecanoyl)-N-acetylglucosamine + H2O <=> UDP-3-O-(3-hydroxytetradecanoyl)-D-glucosamine + Acetate (R04587, EC 3.5.1.108). Catalysed by UDP-3-O-[3-hydroxymyristoyl] N-acetylglucosamine deacetylase: lpxC (CTL0795).
(3) UDP-3-O-(3-hydroxytetradecanoyl)-D-glucosamine => UDP-2,3-bis(3-hydroxytetradecanoyl)glucosamine. UDP-3-O-(3-hydroxytetradecanoyl)-D-glucosamine + (3R)-3-Hydroxytetradecanoyl-[acyl-carrier protein] <=> UDP-2,3-bis(3-hydroxytetradecanoyl)glucosamine + Acyl-carrier protein (R04550, EC 2.3.1.191). Catalysed by UDP-3-O-[3-hydroxymyristoyl] glucosamine N-acyltransferase: lpxD (CTL0495).
(4) UDP-2,3-bis(3-hydroxytetradecanoyl)glucosamine => Lipid X. Reaction R04549. No gene is listed for this step.
(5) UDP-2,3-bis(3-hydroxytetradecanoyl)glucosamine + Lipid X => Lipid A disaccharide. UDP-2,3-bis(3-hydroxytetradecanoyl)glucosamine + Lipid X <=> UDP + Lipid A disaccharide (R04606, EC 2.4.1.182). Catalysed by lipid-A-disaccharide synthase: lpxB (CTL0668).
(6) Lipid A disaccharide => 2,3,2'3'-Tetrakis(3-hydroxytetradecanoyl)-D-glucosaminyl-1,6-beta-D-glucosamine 1,4'-bisphosphate. ATP + Lipid A disaccharide <=> ADP + 2,3,2'3'-Tetrakis(3-hydroxytetradecanoyl)-D-glucosaminyl-1,6-beta-D-glucosamine 1,4'-bisphosphate (R04657, EC 2.7.1.130). Catalysed by tetraacyldisaccharide 4'-kinase: CTL0659.
(7) 2,3,2'3'-Tetrakis(3-hydroxytetradecanoyl)-D-glucosaminyl-1,6-beta-D-glucosamine 1,4'-bisphosphate => 3-Deoxy-D-manno-octulosonyl-lipid IV(A). 2,3,2'3'-Tetrakis(3-hydroxytetradecanoyl)-D-glucosaminyl-1,6-beta-D-glucosamine 1,4'-bisphosphate + CMP-3-deoxy-D-manno-octulosonate <=> 3-Deoxy-D-manno-octulosonyl-lipid IV(A) + CMP (R04658, EC 2.4.99.12). Catalysed by 3-deoxy-D-manno-octulosonic-acid transferase: gseA (CTL0460).
(8) 3-Deoxy-D-manno-octulosonyl-lipid IV(A) => KDO2-lipid IVA. 3-Deoxy-D-manno-octulosonyl-lipid IV(A) + CMP-3-deoxy-D-manno-octulosonate <=> KDO2-lipid IVA + CMP (R05074, EC 2.4.99.13). Catalysed by 3-deoxy-D-manno-octulosonic-acid transferase: gseA.
(9) KDO2-lipid IVA => Lauroyl-KDO2-lipid IV(A). Dodecanoyl-[acyl-carrier protein] + KDO2-lipid IVA <=> Lauroyl-KDO2-lipid IV(A) + Acyl-carrier protein (R05146, EC 2.3.1.241). Catalysed by Kdo2-lipid IVA lauroyltransferase/acyltransferase: htrB (CTL0265).
(10) Lauroyl-KDO2-lipid IV(A) => KDO2-lipid A. Reaction R05075. No gene is listed for this step.

[Further reactions]
D-Arabinose 5-phosphate => 3-Deoxy-D-manno-octulosonate 8-phosphate. 3-Deoxy-D-manno-octulosonate 8-phosphate + Orthophosphate <=> Phosphoenolpyruvate + D-Arabinose 5-phosphate + H2O (R03254, EC 2.5.1.55). Catalysed by 2-dehydro-3-deoxyphosphooctonate aldolase (KDO 8-P synthase): kdsA (CTL0024).
3-Deoxy-D-manno-octulosonate => CMP-3-deoxy-D-manno-octulosonate. CTP + 3-Deoxy-D-manno-octulosonate <=> Diphosphate + CMP-3-deoxy-D-manno-octulosonate (R03351, EC 2.7.7.38). Catalysed by 3-deoxy-manno-octulosonate cytidylyltransferase (CMP-KDO synthetase): kdsB (CTL0434).
Octadecanoyl-[acyl-carrier protein] + H. pylori KDO2-lipid IVA <=> Stearoyl-KDO2-lipid IVA + Acyl-carrier protein (R12193, EC 2.3.1.-). Catalysed by Kdo2-lipid IVA lauroyltransferase/acyltransferase: htrB.
D-Arabinose 5-phosphate <=> D-Ribulose 5-phosphate (R01530, EC 5.3.1.13). Catalysed by arabinose-5-phosphate isomerase: CTL0656.
3-Deoxy-D-manno-octulosonyl-lipid IV(A) + CMP-3-deoxy-D-manno-octulosonate <=> Di[3-deoxy-D-manno-octulosonyl]-lipid IV(A) + CMP (R06285, EC 2.4.99.13). Catalysed by 3-deoxy-D-manno-octulosonic-acid transferase: gseA.
